One subsystem of Dyadobacter_sp_SG02 (AuReMe/HoloInteract), a genome-scale metabolic model of Dyadobacter sp. SG02: 3 reactions and 3 genes.

reaction | equation | compartment | EC | gene rule | PMID
nicotinate-nucleotide--dimethylbenzimidazole phosphoribosyltransferase | β-nicotinate D-ribonucleotide + 5-hydroxybenzimidazole → 5-hydroxybenzimidazole ribotide phosphate + nicotinate + H+ | cytosol | - | BMW93_RS00110 | -
adenosylcobinamide-GDP ribazoletransferase | adenosylcobinamide-GDP + 5-hydroxybenzimidazole ribotide phosphate → Coα-[α-(5-hydroxybenzimidazolyl)]-Coβ-adenosylcobamide 5'-phosphate + GMP + H+ | cytosol | - | BMW93_RS00105 | -
alpha-ribazole phosphatase family protein | Coα-[α-(5-hydroxybenzimidazolyl)]-Coβ-adenosylcobamide 5'-phosphate + H2O → Coα-[α-(5-hydroxybenzimidazolyl)]-Coβ-adenosylcobamide + phosphate | cytosol | - | BMW93_RS00100 | -

Subsystem: 5-hydroxybenzimidazolyl adenosylcobamide biosynthesis from adenosylcobinamide-GDP